One subsystem of iSMUL-20150520-smul33 (euba/BacArena), a genome-scale metabolic model of an organism or community that the file does not name: 9 reactions and 10 genes.

1. aspartate kinase EC-2.7.2.4
   L-aspartate + ATP -> L-aspartyl-4-phosphate + ADP  (cytosol)
   Genes: SMUL_1959

2. aspartate-semialdehyde dehydrogenase EC-1.2.1.11
   L-aspartyl-4-phosphate + NADPH + H+ -> L-aspartate-semialdehyde + NADP+ + phosphate  (cytosol)
   Genes: SMUL_0401

3. 2,3,4,5-tetrahydropyridine-2,6-dicarboxylate N-succinyltransferase EC-2.3.1.117
   succinyl-CoA + (S)-2,3,4,5-tetrahydrodipicolinate + H2O -> CoA + N-succinyl-2-amino-6-ketopimelate  (cytosol)
   Genes: SMUL_2401

4. succinyldiaminopimelate transaminase EC-2.6.1.17
   N-succinyl-2-amino-6-ketopimelate + L-glutamate -> N-succinyl-L,L-2,6-diaminopimelate + 2-oxoglutarate  (cytosol)
   Genes: SMUL_1115 or SMUL_0661

5. succinyl-diaminopimelate desuccinylase EC-3.5.1.18
   H2O + N-succinyl-L,L-2,6-diaminopimelate -> L,L-diaminopimelate + succinate  (cytosol)
   Genes: SMUL_0665

6. diaminopimelate epimerase EC-5.1.1.7
   L,L-diaminopimelate -> meso-diaminopimelate  (cytosol)
   Genes: SMUL_0126

7. Diaminopimelate decarboxylase EC-4.1.1.20
   meso-diaminopimelate + H+ -> L-lysine + CO2  (cytosol)
   Genes: SMUL_0293

8. homoserine kinase EC-2.7.1.39
   ATP + L-homoserine -> ADP + H+ + O-phospho-L-homoserine  (cytosol)
   Genes: SMUL_0325

9. threonine synthase EC-4.2.3.1
   H2O + O-phospho-L-homoserine -> L-threonine + phosphate  (cytosol)
   Genes: SMUL_1933

Genes: SMUL_1959, SMUL_0401, SMUL_1933, SMUL_2401, SMUL_0293, SMUL_1115, SMUL_0661, SMUL_0665, SMUL_0325, SMUL_0126

Subsystem: Threonine and Lysine Metabolism